Propanoate metabolism in Staphylococcus aureus subsp aureus 11819 97
Subsystem of AGORA2 Staphylococcus aureus subsp aureus 11819 97, a genome-scale metabolic model of Staphylococcus aureus subsp aureus 11819 97, version 2.01. It holds 5 reactions and 7 genes.

1. Acetoacetyl Coenzyme A:Acetate Coa-Transferase (AACOAT), EC 6.2.1.16
   Acetoacetate + ATP + CoA → Acetoacetyl-CoA + AMP + Diphosphate  (cytosol)
   Genes: (MS7_RS03050 or MS7_RS00985 or MS7_RS01245) and unknown gene

2. 2-Oxobutanoate formate lyase (OBTFL), EC 2.3.1.54
   2-Oxobutanoate + CoA → Formate + Propanoyl-CoA  (cytosol)
   Genes: MS7_RS01190

3. Phosphate acetyltransferase (PTA2), EC 2.3.1.8
   phosphate + Propanoyl-CoA → CoA + Propanoyl phosphate  (cytosol)
   Genes: MS7_RS03115

4. Propionate kinase (PPAKr), EC 2.7.2.1
   ADP + Propanoyl phosphate ⇌ ATP + Propionate  (cytosol)
   Genes: MS7_RS09165

5. Acetate Coenzyme A Ligase (ADP-Forming) (ACCOAL), EC 6.2.1.13
   ATP + CoA + Propionate → ADP + phosphate + Propanoyl-CoA  (cytosol)
   Genes: unknown gene and MS7_RS09295